RNA polymerase - Heyndrickxia coagulans DSM 1 = ATCC 7050
KEGG pathway bcoa03020
Organism: Heyndrickxia coagulans DSM 1 = ATCC 7050 (Prokaryotes > Bacteria > Bacilli > Heyndrickxia)
The steps and any description are KEGG's general ones. This genome's genes are matched to them by orthology.
Class: Genetic Information Processing > Transcription

Genes:
  rpoB (BF29_2408): DNA-directed RNA polymerase, beta subunit [K03043; EC 2.7.7.6]
  rpoC (BF29_2409): DNA-directed RNA polymerase, beta' subunit [K03046; EC 2.7.7.6]
  rpoA (BF29_2441): DNA-directed RNA polymerase, alpha subunit [K03040; EC 2.7.7.6]
  rpoZ (BF29_109): DNA-directed RNA polymerase, omega subunit [K03060; EC 2.7.7.6]
  rpoE (BF29_2088): DNA-directed RNA polymerase subunit delta [K03048]
